Purine metabolism in Pseudomonas aeruginosa PAO1
Subsystem of paer (cdanielmachado/carveme), a genome-scale metabolic model of Pseudomonas aeruginosa PAO1. It holds 4 reactions and 2 genes.
The model file names no subsystems; reactions are grouped by the subsystem or pathway that their identifiers have in BiGG, VMH, KEGG or MetaCyc, so a group may be only a fragment of its pathway.

1. Allantoin transport in via proton symport (ALLTNt2r)
   Allantoin [extracellular space] + H+ [extracellular space] <=> Allantoin [cytosol] + H+ [cytosol]
   Genes: PA0476

2. Deoxyadenosine kinase (DADNK), EC 2.7.1.76
   ATP + Deoxyadenosine => ADP + DAMP + H+  (cytosol)

3. Deoxyguanosine kinase (DGNSK), EC 2.7.1.113, 2.7.1.145, 2.7.1.74
   ATP + Deoxyguanosine => ADP + DGMP + H+  (cytosol)

4. Gnnuc (GNNUC), EC 3.2.2.8
   Guanosine + H2O => Guanine + D-Ribose  (cytosol)
   Genes: nuh [PA0143]

Genes: PA0476, nuh